AGORA2 Bacillus cereus BAG3O 2: Terpenoid backbone biosynthesis
Organism: Bacillus cereus BAG3O 2
18 reactions and 21 genes.

1. 1-deoxy-D-xylulose 5-phosphate synthase, EC 4.1.3.37
   Glyceraldehyde 3-phosphate + H+ + Pyruvate -> CO2 + 1-deoxy-D-xylulose 5-phosphate  (cytosol)
   Genes: 1053182.3.1349.peg

2. 1-deoxy-D-xylulose reductoisomerase, reversible, EC 1.1.1.267
   1-deoxy-D-xylulose 5-phosphate + H+ + NADPH <-> 2-C-methyl-D-erythritol 4-phosphate + NADP+  (cytosol)
   Genes: (IE1_RS11400 or IE1_RS08695) or (WP_000241797.1 or WP_000790375.1)

3. 2-C-methyl-D-erythritol 4-phosphate cytidylyltransferase, EC 2.7.7.60
   2-C-methyl-D-erythritol 4-phosphate + CTP + H+ -> 4-(cytidine 5-diphospho)-2-C-methyl-D-erythritol + Diphosphate  (cytosol)
   Genes: WP_000288282.1 or IE1_RS27185

4. 4-(cytidine 5-diphospho)-2-C-methyl-D-erythritol kinase, EC 2.7.1.148
   4-(cytidine 5-diphospho)-2-C-methyl-D-erythritol + ATP -> 2-phospho-4-(cytidine 5-diphospho)-2-C-methyl-D-erythritol + ADP + H+  (cytosol)
   Genes: IE1_RS00175

5. 2-C-methyl-D-erythritol 2,4-cyclodiphosphate synthase, EC 4.6.1.12
   2-phospho-4-(cytidine 5-diphospho)-2-C-methyl-D-erythritol -> 2-C-methyl-D-erythritol 2,4-cyclodiphosphate + CMP  (cytosol)
   Genes: WP_000488391.1 or IE1_RS27180

6. 2C-methyl-D-erythritol 2,4 cyclodiphosphate dehydratase, EC 1.17.7.1
   2-C-methyl-D-erythritol 2,4-cyclodiphosphate + NADH -> 1-hydroxy-2-methyl-2-(E)-butenyl 4-diphosphate + H2O + NAD+  (cytosol)
   Genes: IE1_RS06375

7. 1-hydroxy-2-methyl-2-(E)-butenyl 4-diphosphate reductase (dmpp), EC 1.17.1.2
   1-hydroxy-2-methyl-2-(E)-butenyl 4-diphosphate + H+ + NADH -> Dimethylallyl diphosphate + H2O + NAD+  (cytosol)
   Genes: IE1_RS06330 or WP_000706660.1

8. 4-hydroxy-3-methylbut-2-enyl diphosphate reductase (NADP), reversible, EC 1.17.1.2
   1-hydroxy-2-methyl-2-(E)-butenyl 4-diphosphate + H+ + NADPH <-> Dimethylallyl diphosphate + H2O + NADP+  (cytosol)
   Genes: IE1_RS06330 or WP_000706660.1

9. dimethylallyl-diphosphate:leachianone-G 2-dimethylallyltransferase
   Dimethylallyl diphosphate + Leachianone G <-> Diphosphate + Sophoraflavanone G  (cytosol)
   Genes: IE1_RS09235

10. dimethylallyl-diphosphate:naringenin 8-dimethylallyltransferase
   Dimethylallyl diphosphate + Naringenin <-> Flavaprenin + Diphosphate  (cytosol)
   Genes: WP_000536369.1 or IE1_RS03460 or IE1_RS12060

11. 1-hydroxy-2-methyl-2-(E)-butenyl 4-diphosphate reductase (ipdp), EC 1.17.1.2
   1-hydroxy-2-methyl-2-(E)-butenyl 4-diphosphate + H+ + NADH -> H2O + Isopentenyl diphosphate + NAD+  (cytosol)
   Genes: IE1_RS06330 or WP_000706660.1

12. geranylgeranyltranstransferase, EC 2.5.1.81
   2-trans,6-trans,10-trans-geranylgeranyl diphosphate(3-) + Isopentenyl diphosphate -> all-trans-Pentaprenyl diphosphate + Diphosphate  (cytosol)
   Genes: (IE1_RS20290 or WP_000776076.1) or IE1_RS20300

13. trans-pentaprenyltranstransferase, EC 2.5.1.90
   Isopentenyl diphosphate + all-trans-Pentaprenyl diphosphate -> all-trans-Hexaprenyl diphosphate + Diphosphate  (cytosol)
   Genes: (IE1_RS20290 or WP_000776076.1) or IE1_RS20300

14. trans-hexaprenyltranstransferase, EC 2.5.1.30
   all-trans-Hexaprenyl diphosphate + Isopentenyl diphosphate -> all-trans-Heptaprenyl diphosphate + Diphosphate  (cytosol)
   Genes: (IE1_RS20290 or WP_000776076.1) and IE1_RS20300

15. all-trans-Heptaprenyltransferase, EC 2.5.1.90
   all-trans-Heptaprenyl diphosphate + Isopentenyl diphosphate -> all-trans-Octaprenyl diphosphate + Diphosphate  (cytosol)

16. prenyl transferase, EC 2.5.1.30
   Farnesyl diphosphate + 4 Isopentenyl diphosphate -> all-trans-Heptaprenyl diphosphate + 4 Diphosphate  (cytosol)

17. isopentenyl-diphosphateNAD(P)+ oxidoreductase, EC 1.17.1.2
   1-hydroxy-2-methyl-2-(E)-butenyl 4-diphosphate + H+ + NADPH -> H2O + Isopentenyl diphosphate + NADP+  (cytosol)
   Genes: IE1_RS06330 or WP_000706660.1

18. S-prenyl-L-cysteine:oxygen oxidoreductase
   H2O + O2 + Prenyl-L-cysteine -> L-cysteine + Hydrogen peroxide + Prenal  (cytosol)
   Genes: WP_001291887.1

Genes: IE1_RS00175, IE1_RS06330, WP_000706660.1, IE1_RS11400, IE1_RS08695, WP_000241797.1, WP_000790375.1, 1053182.3.1349.peg, IE1_RS20290, WP_000776076.1, IE1_RS20300, IE1_RS09235, IE1_RS06375, WP_000488391.1, IE1_RS27180, WP_000288282.1, IE1_RS27185, WP_000536369.1, IE1_RS03460, IE1_RS12060, WP_001291887.1